One subsystem of Proteus mirabilis ATCC 35198 (AlGepe/BioDataAnalysis), a genome-scale metabolic model of Proteus penneri ATCC 35198: 175 reactions and 190 genes (part 2 of 2).

75. Lactose transport via proton symport
   proton [extracellular] + Lactose [extracellular] <-> proton [cytosol] + Lactose [cytosol]
   Genes: g.1703.peg.3450 or g.1703.peg.3438

76. L-leucine reversible transport via proton symport
   proton [extracellular] + L-leucine [extracellular] <-> proton [cytosol] + L-leucine [cytosol]
   Genes: g.1703.peg.631 or g.1703.peg.1997 or g.1703.peg.1575

77. L-lactate reversible transport via proton symport
   proton [extracellular] + (S)-lactate [extracellular] <-> proton [cytosol] + (S)-lactate [cytosol]
   Genes: g.1703.peg.4579

78. na1[c]/malate symporter
   (S)-malate(2-) [extracellular] + Sodium [extracellular] <-> (S)-malate(2-) [cytosol] + Sodium [cytosol]
   Genes: g.1703.peg.838

79. maltose transport via PEP:Pyr PTS
   Phosphoenolpyruvate [cytosol] + Maltose [extracellular] -> pyruvate [cytosol] + Maltose 6-phosphate [cytosol]
   Genes: g.1703.peg.517 and g.1703.peg.3196 and g.1703.peg.517 and (g.1703.peg.3083 or g.1703.peg.3824)

80. D-mannose transport via PEP:Pyr PTS
   Phosphoenolpyruvate [cytosol] + D-Mannose [extracellular] -> pyruvate [cytosol] + D-Mannose 6-phosphate [cytosol]
   Genes: (g.1703.peg.3083 or g.1703.peg.3824) and unknown genes and g.1703.peg.3196 and unknown gene

81. L-methionyl-L-alanine transport via ABC system
   Water [cytosol] + ATP [cytosol] + L-methionyl-L-alanine [extracellular] -> proton [cytosol] + hydrogenphosphate [cytosol] + ADP [cytosol] + L-methionyl-L-alanine [cytosol]
   Genes: g.1703.peg.2226 or g.1703.peg.2560 or g.1703.peg.2494 or g.1703.peg.2674 or g.1703.peg.2383 or g.1703.peg.2197 or g.1703.peg.2852 or g.1703.peg.2069 or g.1703.peg.386 or g.1703.peg.2643 or g.1703.peg.2542 or g.1703.peg.2812 or g.1703.peg.2931 or g.1703.peg.2413

82. D-methionine transport via ABC system
   Water [cytosol] + ATP [cytosol] + D-Methionine [extracellular] -> proton [cytosol] + hydrogenphosphate [cytosol] + ADP [cytosol] + D-Methionine [cytosol]
   Genes: unknown gene and g.1703.peg.2553 and (g.1703.peg.2384 or g.1703.peg.3007)

83. L-methionine S-oxide transport via ABC system
   Water [cytosol] + ATP [cytosol] + L-Methionine Sulfoxide [extracellular] -> proton [cytosol] + hydrogenphosphate [cytosol] + ADP [cytosol] + L-Methionine Sulfoxide [cytosol]
   Genes: (g.1703.peg.3007 or g.1703.peg.2384) and unknown gene and g.1703.peg.2553

84. L-methionine-S-oxide reductase, reversible, EC 1.8.4.13, 1.8.4.14
   Reduced thioredoxin + L-Methionine Sulfoxide <-> Water + Oxidized thioredoxin + L-methionine  (cytosol)
   Genes: g.1703.peg.1755

85. L-methionine R-oxide transport via ABC system
   Water [cytosol] + ATP [cytosol] + L-methionine-R-sulfoxide [extracellular] -> proton [cytosol] + hydrogenphosphate [cytosol] + ADP [cytosol] + L-methionine-R-sulfoxide [cytosol]
   Genes: unknown gene and (g.1703.peg.2384 or g.1703.peg.3007) and g.1703.peg.2553

86. L-methionine transport via ABC system
   Water [cytosol] + ATP [cytosol] + L-methionine [extracellular] -> proton [cytosol] + hydrogenphosphate [cytosol] + ADP [cytosol] + L-methionine [cytosol]
   Genes: (g.1703.peg.2384 or g.1703.peg.3007) and unknown gene and g.1703.peg.2553

87. mannitol transport via PEP:Pyr PTS
   Phosphoenolpyruvate [cytosol] + D-Mannitol [extracellular] -> pyruvate [cytosol] + D-Mannitol 1-phosphate [cytosol]
   Genes: unknown genes and (g.1703.peg.3824 or g.1703.peg.3083) and g.1703.peg.3196

88. manganese transport via ABC system, EC 3.6.3.35
   Water [cytosol] + ATP [cytosol] + Mn2+ [extracellular] -> proton [cytosol] + hydrogenphosphate [cytosol] + ADP [cytosol] + Mn2+ [cytosol]
   Genes: g.1703.peg.3649 and (g.1703.peg.3368 or g.1703.peg.3595) and g.1703.peg.3676 and g.1703.peg.3519

89. NH4tb, EC 3.2.1.18
   Ammonium [extracellular] <-> Ammonium [cytosol]
   Genes: g.1703.peg.1340 or g.1703.peg.1224

90. NMN permease
   NMN [extracellular] -> NMN [cytosol]
   Genes: g.1703.peg.3736 or g.1703.peg.3823

91. o2 transport (diffusion), EC 3.1.3.5
   O2 [extracellular] <-> O2 [cytosol]
   Genes: unknown gene

92. Octadecanoate transport via proton symport
   proton [extracellular] + octadecanoate (n-C18:0) [extracellular] -> proton [cytosol] + octadecanoate (n-C18:0) [cytosol]
   Genes: g.1703.peg.3395

93. Lead (Pb+2) ABC transporter
   Water [cytosol] + ATP [cytosol] + Lead [cytosol] -> proton [cytosol] + hydrogenphosphate [cytosol] + ADP [cytosol] + Lead [extracellular]
   Genes: g.1703.peg.696 or g.1703.peg.1763

94. L-phenylalanine reversible transport via proton symport
   proton [extracellular] + L-phenylalanine [extracellular] <-> proton [cytosol] + L-phenylalanine [cytosol]
   Genes: g.1703.peg.938 and unknown gene

95. phosphate transport via ABC system, EC 3.6.3.27
   Water [cytosol] + ATP [cytosol] + hydrogenphosphate [extracellular] -> proton [cytosol] + 2 hydrogenphosphate [cytosol] + ADP [cytosol]
   Genes: g.1703.peg.621 and (g.1703.peg.902 or g.1703.peg.754) and g.1703.peg.364 and g.1703.peg.134

96. PIt6b, EC 3.2.1.18
   proton [extracellular] + hydrogenphosphate [extracellular] <-> proton [cytosol] + hydrogenphosphate [cytosol]
   Genes: g.1703.peg.995 or g.1703.peg.616

97. Pantothenate sodium symporter
   Sodium [extracellular] + (R)-Pantothenate [extracellular] -> Sodium [cytosol] + (R)-Pantothenate [cytosol]
   Genes: g.1703.peg.1612 or g.1703.peg.1940

98. Diphosphate export via proton symport
   proton [cytosol] + Diphosphate [cytosol] -> proton [extracellular] + Diphosphate [extracellular]
   Genes: g.1703.peg.995 or g.1703.peg.616

99. 3-phenylpropionate transport via proton symport, reversible
   proton [extracellular] + Phenylpropanoate [extracellular] <-> proton [cytosol] + Phenylpropanoate [cytosol]
   Genes: g.1703.peg.4293 or g.1703.peg.4214

100. transport of proline via PAT4
   L-proline [extracellular] <-> L-proline [cytosol]
   Genes: g.1703.peg.4331 or g.1703.peg.145 or g.1703.peg.4539

101. L-proline transport via ABC system
   Water [cytosol] + ATP [cytosol] + L-proline [extracellular] -> proton [cytosol] + hydrogenphosphate [cytosol] + ADP [cytosol] + L-proline [cytosol]
   Genes: g.1703.peg.4161 or g.1703.peg.4720

102. Putrescine-ABC transport, EC 3.6.3.31
   Water [cytosol] + ATP [cytosol] + Putrescine [extracellular] -> proton [cytosol] + hydrogenphosphate [cytosol] + ADP [cytosol] + Putrescine [cytosol]
   Genes: g.1703.peg.2543 and unknown genes and g.1703.peg.2119 and g.1703.peg.2738 and unknown gene and g.1703.peg.2883

103. salicin transport via PEP:Pyr PTS
   Phosphoenolpyruvate [cytosol] + Salicin [extracellular] -> pyruvate [cytosol] + Salicin 6-phosphate [cytosol]
   Genes: g.1703.peg.3196 and unknown genes and (g.1703.peg.3824 or g.1703.peg.3083)

104. D sorbitol transport via PEPPyr PTS
   Phosphoenolpyruvate [cytosol] + D-glucitol [extracellular] -> pyruvate [cytosol] + D-Sorbitol 6-phosphate [cytosol]
   Genes: unknown gene and (g.1703.peg.3083 or g.1703.peg.3824) and g.1703.peg.3196 and unknown genes

105. L-serine reversible transport via proton symport
   proton [extracellular] + L-serine [extracellular] <-> proton [cytosol] + L-serine [cytosol]
   Genes: g.1703.peg.900 or g.1703.peg.354 or g.1703.peg.2474

106. spermidine transport via ABC system, EC 3.6.3.31
   Water [cytosol] + ATP [cytosol] + Spermidine [extracellular] -> proton [cytosol] + hydrogenphosphate [cytosol] + ADP [cytosol] + Spermidine [cytosol]
   Genes: unknown gene and g.1703.peg.2883 and g.1703.peg.2543 and unknown genes and g.1703.peg.2119 and g.1703.peg.2738

107. Succintate transport via proton symport (3 H)
   3 proton [extracellular] + Succinate [extracellular] -> 3 proton [cytosol] + Succinate [cytosol]
   Genes: g.1703.peg.726 and g.1703.peg.2664

108. succinate transport via proton symport
   proton [extracellular] + Succinate [extracellular] <-> proton [cytosol] + Succinate [cytosol]
   Genes: g.1703.peg.3517 or g.1703.peg.3162

109. sucrose transport via PEP:Pyr PTS, EC 2.7.1.69
   Phosphoenolpyruvate [cytosol] + Sucrose [extracellular] -> pyruvate [cytosol] + Sucrose 6-phosphate [cytosol]
   Genes: (g.1703.peg.3433 or g.1703.peg.1519 or g.1703.peg.3620) and (g.1703.peg.3433 or g.1703.peg.1519 or g.1703.peg.3620) and (g.1703.peg.3824 or g.1703.peg.3083) and g.1703.peg.3196

110. sulfate transport via ABC system, EC 3.6.3.25
   Water [cytosol] + ATP [cytosol] + sulfate [extracellular] -> proton [cytosol] + hydrogenphosphate [cytosol] + ADP [cytosol] + sulfate [cytosol]
   Genes: g.1703.peg.3167 or g.1703.peg.3593 or (g.1703.peg.3094 and (g.1703.peg.3627 or g.1703.peg.3755 or g.1703.peg.3188) and g.1703.peg.3064 and g.1703.peg.3718)

111. sulfate transport in via proton symport
   proton [extracellular] + sulfate [extracellular] <-> proton [cytosol] + sulfate [cytosol]

112. thymidine transport in via proton symport reversible
   proton [extracellular] + Thymidine [extracellular] <-> proton [cytosol] + Thymidine [cytosol]
   Genes: g.1703.peg.2216 or g.1703.peg.3002 or g.1703.peg.238 or g.1703.peg.895

113. thiamine transport via ABC system
   Water [cytosol] + ATP [cytosol] + Thiamin [extracellular] -> proton [cytosol] + hydrogenphosphate [cytosol] + ADP [cytosol] + Thiamin [cytosol]
   Genes: (g.1703.peg.2763 or g.1703.peg.2318) and g.1703.peg.2484 and (g.1703.peg.2363 or g.1703.peg.2549)

114. trehalose transport via PEP:Pyr PTS, EC 2.7.1.69
   Phosphoenolpyruvate [cytosol] + Trehalose [extracellular] -> pyruvate [cytosol] + alpha,alpha-Trehalose 6-phosphate [cytosol]
   Genes: g.1703.peg.3196 and (g.1703.peg.3083 or g.1703.peg.3824) and unknown genes

115. L-tryptophan reversible transport via proton symport
   proton [extracellular] + L-tryptophan [extracellular] <-> proton [cytosol] + L-tryptophan [cytosol]
   Genes: g.1703.peg.3974 or g.1703.peg.938 or g.1703.peg.4728

116. thiosulfate transport via ABC system, EC 3.6.3.25
   Water [cytosol] + ATP [cytosol] + thiosulfate(2-) [extracellular] -> proton [cytosol] + hydrogenphosphate [cytosol] + ADP [cytosol] + thiosulfate(2-) [cytosol]
   Genes: g.1703.peg.3755 or g.1703.peg.3627 or g.1703.peg.3188 or g.1703.peg.3094

117. Tetradecanoate transport via proton symport
   proton [extracellular] + tetradecanoate (n-C14:0) [extracellular] -> proton [cytosol] + tetradecanoate (n-C14:0) [cytosol]
   Genes: g.1703.peg.3395

118. L-tyrosine reversible transport via proton symport
   proton [extracellular] + L-tyrosine [extracellular] <-> proton [cytosol] + L-tyrosine [cytosol]
   Genes: g.1703.peg.938 or g.1703.peg.2548

119. uridine transport in via proton symport reversible
   proton [extracellular] + Uridine [extracellular] <-> proton [cytosol] + Uridine [cytosol]
   Genes: g.1703.peg.2216 or g.1703.peg.3002 or g.1703.peg.895 or g.1703.peg.238

120. L-valine reversible transport via proton symport
   proton [extracellular] + L-valine [extracellular] <-> proton [cytosol] + L-valine [cytosol]
   Genes: g.1703.peg.1575 or g.1703.peg.1997 or g.1703.peg.631

121. Xanthosine transport via proton symport (periplasm)
   proton [extracellular] + xanthosine [extracellular] <-> proton [cytosol] + xanthosine [cytosol]
   Genes: g.1703.peg.4039

122. zinc transport via ABC system, EC 3.6.3.5
   Water [cytosol] + ATP [cytosol] + Zinc [extracellular] -> proton [cytosol] + hydrogenphosphate [cytosol] + ADP [cytosol] + Zinc [cytosol]
   Genes: g.1703.peg.2839 and g.1703.peg.2330 and (g.1703.peg.2673 or g.1703.peg.2252)

123. Major Facilitator(MFS) TCDB:2.A.1.14.6
   Chloride [extracellular] <-> Chloride [cytosol]
   Genes: unknown gene

124. D-galactose transport via ABC system, EC 3.6.3.17
   Water [cytosol] + ATP [cytosol] + D-Galactose [extracellular] -> proton [cytosol] + hydrogenphosphate [cytosol] + ADP [cytosol] + D-Galactose [cytosol]

125. L-cysteine reversible transport via proton symport
   proton [extracellular] + L-cysteine [extracellular] <-> proton [cytosol] + L-cysteine [cytosol]

126. L-alanine reversible transport via proton symport
   proton [extracellular] + L-alanine [extracellular] <-> proton [cytosol] + L-alanine [cytosol]

127. L-histidine reversible transport via proton symport
   proton [extracellular] + L-histidine [extracellular] <-> proton [cytosol] + L-histidine [cytosol]

128. L-threonine reversible transport via proton symport
   proton [extracellular] + L-threonine [extracellular] <-> proton [cytosol] + L-threonine [cytosol]

129. L-asparagine reversible transport via proton symport
   proton [extracellular] + L-asparagine [extracellular] <-> proton [cytosol] + L-asparagine [cytosol]

130. L-glutamine reversible transport via proton symport
   proton [extracellular] + L-glutamine [extracellular] <-> proton [cytosol] + L-glutamine [cytosol]

131. meso-2,6-Diaminoheptanedioate transport via proton symport, reversible
   proton [extracellular] + meso-2,6-Diaminoheptanedioate [extracellular] <-> proton [cytosol] + meso-2,6-Diaminoheptanedioate [cytosol]

132. Heme transport via ABC system, EC 3.6.3.41
   Water [cytosol] + ATP [cytosol] + Protoheme [extracellular] -> proton [cytosol] + hydrogenphosphate [cytosol] + ADP [cytosol] + Protoheme [cytosol]

133. acetaldehyde reversible transport
   acetaldehyde [extracellular] <-> acetaldehyde [cytosol]

134. Nicotinic acid transport by proton symport reversible
   proton [cytosol] + Nicotinate [cytosol] <-> proton [extracellular] + Nicotinate [extracellular]

135. 4-Hydroxybenzoate transport via proton symport
   proton [extracellular] + 4-hydroxybenzoate [extracellular] <-> proton [cytosol] + 4-hydroxybenzoate [cytosol]

136. glycolate transport via proton symport, reversible
   proton [extracellular] + glycolate [extracellular] <-> proton [cytosol] + glycolate [cytosol]

137. Tyramine transport in via proton symport reversible
   proton [extracellular] + tyraminium [extracellular] <-> proton [cytosol] + tyraminium [cytosol]

138. 1,3-propanediol transporter via diffusion
   Propane-1,3-diol [extracellular] <-> Propane-1,3-diol [cytosol]

139. acetate transporter
   acetate [extracellular] <-> acetate [cytosol]

140. D-lactate transport via proton symport
   proton [extracellular] + (R)-lactate [extracellular] <-> proton [cytosol] + (R)-lactate [cytosol]

141. ethanol reversible transport, EC 2.8.2.4
   ethanol [extracellular] <-> ethanol [cytosol]

142. h2s transport (diffusion)
   Hydrogen sulfide [extracellular] <-> Hydrogen sulfide [cytosol]

143. Trimethylamine transport via proton symport, reversible
   proton [extracellular] + trimethylamine [extracellular] <-> proton [cytosol] + trimethylamine [cytosol]

144. Propionate transport via proton symport reversible
   proton [cytosol] + propionate [cytosol] <-> proton [extracellular] + propionate [extracellular]

145. D-xylose transport via ABC system
   Water [cytosol] + ATP [cytosol] + aldehydo-D-xylose [extracellular] -> proton [cytosol] + hydrogenphosphate [cytosol] + ADP [cytosol] + aldehydo-D-xylose [cytosol]

146. glutathione transport
   Reduced glutathione [extracellular] -> Reduced glutathione [cytosol]

147. 3-Methyl-2-oxopentanoate transport via proton symport reversible
   proton [extracellular] + 3-methyl-2-oxopentanoate [extracellular] <-> proton [cytosol] + 3-methyl-2-oxopentanoate [cytosol]

148. Glycoaldehydye reversible transport
   glycolaldehyde [extracellular] <-> glycolaldehyde [cytosol]

149. Pyridoxal transport via ECF transporter
   Water [cytosol] + ATP [cytosol] + Pyridoxal [extracellular] -> proton [cytosol] + hydrogenphosphate [cytosol] + ADP [cytosol] + Pyridoxal [cytosol]

150. Pyridoxine transport via ECF transporter
   Water [cytosol] + ATP [cytosol] + Pyridoxine [extracellular] -> proton [cytosol] + hydrogenphosphate [cytosol] + ADP [cytosol] + Pyridoxine [cytosol]

151. Pyridoxamine transport via ECF transporter
   Water [cytosol] + ATP [cytosol] + Pyridoxamine [extracellular] -> proton [cytosol] + hydrogenphosphate [cytosol] + ADP [cytosol] + Pyridoxamine [cytosol]

152. 4-aminobenzoic acid transport via proton symport
   proton [extracellular] + 4-Aminobenzoate [extracellular] -> proton [cytosol] + 4-Aminobenzoate [cytosol]

153. guanine transport in via proton symport reversible
   proton [extracellular] + Guanine [extracellular] <-> proton [cytosol] + Guanine [cytosol]

154. Na+/Proline-L symporter, EC 1.5.99.8
   Sodium [extracellular] + L-proline [extracellular] -> L-proline [cytosol] + Sodium [cytosol]
   Genes: g.1703.peg.976 or g.1703.peg.301

155. PIt7ir
   3 Sodium [extracellular] + hydrogenphosphate [extracellular] -> hydrogenphosphate [cytosol] + 3 Sodium [cytosol]
   Genes: g.1703.peg.2879 or g.1703.peg.2843

156. sodium transport out via proton antiport
   proton [extracellular] + Sodium [cytosol] -> proton [cytosol] + Sodium [extracellular]
   Genes: g.1703.peg.1539 or (g.1703.peg.3946 and unknown gene)

157. L malate transport in via proton symport
   proton [extracellular] + (S)-malate(2-) [extracellular] -> proton [cytosol] + (S)-malate(2-) [cytosol]
   Genes: g.1703.peg.3517 or g.1703.peg.838

158. Hypoxanthine transport irreversible
   Hypoxanthine [extracellular] -> Hypoxanthine [cytosol]
   Genes: g.1703.peg.8 or g.1703.peg.415

159. uracil transport in via proton symport
   proton [extracellular] + uracil [extracellular] -> proton [cytosol] + uracil [cytosol]
   Genes: g.1703.peg.4447

160. cytosine transport in via proton symport
   proton [extracellular] + cytosine [extracellular] -> proton [cytosol] + cytosine [cytosol]
   Genes: unknown gene and (g.1703.peg.2195 or g.1703.peg.2377)

161. xanthine transport in via proton symport
   proton [extracellular] + Xanthine [extracellular] -> proton [cytosol] + Xanthine [cytosol]
   Genes: g.1703.peg.878 or g.1703.peg.857

162. L arginine transport in via proton symport
   proton [extracellular] + L-argininium(1+) [extracellular] -> proton [cytosol] + L-argininium(1+) [cytosol]

163. Major Facilitator(MFS) TCDB:2.A.18.6.3
   L-glutamate(1-) [extracellular] + Sodium [extracellular] -> L-glutamate(1-) [cytosol] + Sodium [cytosol]
   Genes: g.1703.peg.676 or g.1703.peg.570

164. L proline transport in via proton symport
   proton [extracellular] + L-proline [extracellular] -> proton [cytosol] + L-proline [cytosol]
   Genes: g.1703.peg.4331 or g.1703.peg.145 or g.1703.peg.4539

165. Copper transport via ABC system, EC 3.6.3.4
   Water [cytosol] + ATP [cytosol] + Cu2+ [extracellular] -> proton [cytosol] + hydrogenphosphate [cytosol] + ADP [cytosol] + Cu2+ [cytosol]
   Genes: g.1703.peg.1763 or g.1703.peg.696

166. Copper export via ATPase, EC 3.6.3, 3.6.3.4
   Water [cytosol] + ATP [cytosol] + Cu2+ [cytosol] -> proton [cytosol] + hydrogenphosphate [cytosol] + ADP [cytosol] + Cu2+ [extracellular]
   Genes: g.1703.peg.1763 or g.1703.peg.696

167. H+/K+ gastric/non-gastric P-ATPase and ABC ATPase, EC 3.6.3.10
   Water [cytosol] + ATP [cytosol] + potassium [extracellular] -> hydrogenphosphate [cytosol] + ADP [cytosol] + proton [extracellular] + potassium [cytosol]
   Genes: g.1703.peg.3677 or g.1703.peg.3553 or g.1703.peg.3224 or g.1703.peg.3832 or g.1703.peg.3487

168. potassium transport via uniport reversible (facilitated diffusion)
   potassium [extracellular] <-> potassium [cytosol]
   Genes: g.1703.peg.1877 or g.1703.peg.1954 or g.1703.peg.1407 or g.1703.peg.1468 or g.1703.peg.1685

169. potassium proton antiporter irreversible
   proton [extracellular] + potassium [cytosol] -> proton [cytosol] + potassium [extracellular]
   Genes: g.1703.peg.1246 or g.1703.peg.1616 or g.1703.peg.1533 or g.1703.peg.1757 or g.1703.peg.1790 or g.1703.peg.1912

170. L-lysine reversible transport via proton symport
   proton [extracellular] + L-lysinium(1+) [extracellular] <-> proton [cytosol] + L-lysinium(1+) [cytosol]
   Genes: g.1703.peg.3258

171. L-lysine transport out via proton antiport (cytoplasm to extracellular)
   proton [extracellular] + L-lysinium(1+) [cytosol] -> proton [cytosol] + L-lysinium(1+) [extracellular]
   Genes: g.1703.peg.3523 or g.1703.peg.751 or g.1703.peg.2552

172. magnesium transport via ABC system, EC 3.6.3.2
   Water [cytosol] + ATP [cytosol] + magnesium [extracellular] -> proton [cytosol] + hydrogenphosphate [cytosol] + ADP [cytosol] + magnesium [cytosol]
   Genes: unknown gene

173. magnesium transport in/out via permease (no H+)
   magnesium [cytosol] <-> magnesium [extracellular]
   Genes: g.1703.peg.4464

174. D-ribose transport out via ABC system
   Water [cytosol] + ATP [cytosol] + D-ribose [cytosol] -> proton [cytosol] + hydrogenphosphate [cytosol] + ADP [cytosol] + D-ribose [extracellular]
   Genes: (g.1703.peg.1968 or g.1703.peg.1570 or g.1703.peg.1845) and g.1703.peg.1040 and g.1703.peg.1192 and (g.1703.peg.1290 or g.1703.peg.1418)

175. D-ribose transport via ABC system, EC 3.6.3.17
   Water [cytosol] + ATP [cytosol] + D-ribose [extracellular] -> proton [cytosol] + hydrogenphosphate [cytosol] + ADP [cytosol] + D-ribose [cytosol]
   Genes: g.1703.peg.1040 and (g.1703.peg.1968 or g.1703.peg.1845 or g.1703.peg.1570) and (g.1703.peg.1290 or g.1703.peg.1418) and g.1703.peg.1192

Subsystem: Transport, extracellular